# Methane metabolism - Corynebacterium diphtheriae HC02
KEGG pathway cde00680
Organism: Corynebacterium diphtheriae HC02 (Prokaryotes > Bacteria > Actinomycetota > Corynebacterium)
The steps and any description are KEGG's general ones. This genome's genes are matched to them by orthology.
Class: Metabolism > Energy metabolism

Methane is metabolized principally by methanotrophs and methanogens in the global carbon cycle. Methanotrophs consume methane as the only source of carbon, while methanogens produce methane as a metabolic byproduct. Methylotrophs, which are microorganisms that can obtain energy for growth by oxidizing one-carbon compounds, such as methanol and methane, are situated between methanotrophs and methanogens. Methanogens can obtain energy for growth by converting a limited number of substrates to methane under anaerobic conditions. Three types of methanogenic pathways are known: CO2 to methane, methanol to methane, and acetate to methane. Methanogens use 2-mercaptoethanesulfonate (CoM; coenzyme M) as the terminal methyl carrier in methanogenesis and have four enzymes for CoM biosynthesis. Coenzyme B-Coenzyme M heterodisulfide reductase (Hdr), requiring for the final reaction steps of methanogenic pathway, is divided into two types: cytoplasmic HdrABC in most methanogens and membrane-bound HdrED in Methanosarcina species. In methanotrophs and methyltrophs methane is oxidized to form formaldehyde, which is at the diverging point for further oxidation to CO2 for energy source and assimilation for biosynthesis. There are three pathways that convert formaldehyde to C2 or C3 compounds: serine pathway, ribulose monophosphate pathway, and xylulose monophosphate pathway. The first two pathways are found in prokaryotes and the third is found in yeast. As a special case of methylotrophs, various amines can be used as carbon sources in trimethylamine metabolism.

Serine biosynthesis, glycerate-3P => serine (module M00020, complete in this genome):
(1) 3-Phospho-D-glycerate => 3-Phosphonooxypyruvate. 3-Phospho-D-glycerate + NAD+ <=> 3-Phosphonooxypyruvate + NADH + H+ (R01513, EC 1.1.1.95). Catalysed by D-3-phosphoglycerate dehydrogenase / 2-oxoglutarate reductase: serA (CDHC02_1013).
(2) 3-Phosphonooxypyruvate => O-Phospho-L-serine. O-Phospho-L-serine + 2-Oxoglutarate <=> 3-Phosphonooxypyruvate + L-Glutamate (R04173, EC 2.6.1.52). Catalysed by phosphoserine aminotransferase: serC (CDHC02_0722).
(3) O-Phospho-L-serine => L-Serine. O-Phospho-L-serine + H2O <=> L-Serine + Orthophosphate (R00582, EC 3.1.3.3). Catalysed by phosphoserine phosphatase: serB (CDHC02_1768).

Formaldehyde assimilation, ribulose monophosphate pathway (module M00345, partly present):
(1) D-Ribulose 5-phosphate + Formaldehyde => D-arabino-Hex-3-ulose 6-phosphate. Reaction R05338. No gene is listed for this step.
(2) D-arabino-Hex-3-ulose 6-phosphate => D-Fructose 6-phosphate. Reaction R05339. No gene is listed for this step.
(3) D-Fructose 6-phosphate => D-Fructose 1,6-bisphosphate. ATP + D-Fructose 6-phosphate <=> ADP + D-Fructose 1,6-bisphosphate (R00756, EC 2.7.1.11). Catalysed by ATP-dependent phosphofructokinase / diphosphate-dependent phosphofructokinase: pfkA (CDHC02_0997).
(4) D-Fructose 1,6-bisphosphate <=> D-Glyceraldehyde 3-phosphate. D-Fructose 1,6-bisphosphate <=> Glycerone phosphate + D-Glyceraldehyde 3-phosphate (R01068, EC 4.1.2.13). Catalysed by fructose-bisphosphate aldolase, class II: fda (CDHC02_1990).

Further reactions:
Glycine => L-Serine. 5,10-Methylenetetrahydrofolate + Glycine + H2O <=> Tetrahydrofolate + L-Serine (R00945, EC 2.1.2.1). Catalysed by glycine hydroxymethyltransferase: glyA (CDHC02_0838).
2-Phospho-D-glycerate <=> Phosphoenolpyruvate. 2-Phospho-D-glycerate <=> Phosphoenolpyruvate + H2O (R00658, EC 4.2.1.11). Catalysed by enolase 1/2/3: eno (CDHC02_0824).
Phosphoenolpyruvate => Oxaloacetate. Orthophosphate + Oxaloacetate <=> H2O + Phosphoenolpyruvate + CO2 (R00345, EC 4.1.1.31). Catalysed by phosphoenolpyruvate carboxylase: ppc (CDHC02_1032).
Oxaloacetate => (S)-Malate. (S)-Malate + NAD+ <=> Oxaloacetate + NADH + H+ (R00342, EC 1.1.1.37). Catalysed by malate dehydrogenase: mdh (CDHC02_1715).
Acetate <=> Acetyl phosphate. ATP + Acetate <=> ADP + Acetyl phosphate (R00315, EC 2.7.2.1). Catalysed by acetate kinase: ackA (CDHC02_1956).
Acetyl phosphate <=> Acetyl-CoA. Acetyl-CoA + Orthophosphate <=> CoA + Acetyl phosphate (R00230, EC 2.3.1.8). Catalysed by phosphate acetyltransferase: pta (CDHC02_1957).
(2R)-3-Sulfolactate => 3-Sulfopyruvate. (2R)-3-Sulfolactate + NAD+ <=> 3-Sulfopyruvate + NADH + H+ (R07136, EC 1.1.1.37). Catalysed by malate dehydrogenase: mdh.
D-Fructose 1,6-bisphosphate => D-Fructose 6-phosphate. D-Fructose 1,6-bisphosphate + H2O <=> D-Fructose 6-phosphate + Orthophosphate (R00762, EC 3.1.3.11). Catalysed by fructose-1,6-bisphosphatase II: fbp (CDHC02_0844).
L-Serine => 5,10-Methylenetetrahydromethanopterin. L-Serine + 5,6,7,8-Tetrahydromethanopterin <=> 5,10-Methylenetetrahydromethanopterin + Glycine + H2O (R09099, EC 2.1.2.1). Catalysed by glycine hydroxymethyltransferase: glyA.
2-Phospho-D-glycerate <=> 3-Phospho-D-glycerate (R01518, EC 5.4.2.11). Catalysed by 2,3-bisphosphoglycerate-dependent phosphoglycerate mutase: gpmA (CDHC02_0339).

Compounds on the reference map, across all species:
CO2; Pyruvate; Acetyl-CoA; Acetate; Oxaloacetate; Glycine; Glyoxylate; Formate; L-Serine; Formaldehyde; Phosphoenolpyruvate; L-Tyrosine; D-Fructose 6-phosphate; Tetrahydrofolate; Glycerone phosphate; D-Glyceraldehyde 3-phosphate; Methanol; 5,10-Methylenetetrahydrofolate; (S)-Malate; Hydroxypyruvate; Glycerone; 3-Phospho-D-glycerate; D-Ribulose 5-phosphate; Methylamine; Acetyl phosphate; D-Xylulose 5-phosphate; CO; D-Glycerate; 2-Oxoadipate; D-Fructose 1,6-bisphosphate; Tyramine; Dimethylamine; Trimethylamine; Sulfoacetaldehyde; 2-Phospho-D-glycerate; Methanofuran; Coenzyme F420; Formylmethanofuran; O-Phospho-L-serine; S-Formylglutathione; N-Methyl-L-glutamate; Reduced coenzyme F420; Trimethylamine N-oxide; 5,6,7,8-Tetrahydromethanopterin; 5-Formyl-5,6,7,8-tetrahydromethanopterin; Methane; 3-Phosphonooxypyruvate; Coenzyme M; 2-(Methylthio)ethanesulfonate; 5,10-Methenyltetrahydromethanopterin; L-Malyl-CoA; 5,10-Methylenetetrahydromethanopterin; 5-Methyl-5,6,7,8-tetrahydromethanopterin; Coenzyme B; 5-Amino-6-(1-D-ribitylamino)uracil; Coenzyme M 7-mercaptoheptanoylthreonine-phosphate heterodisulfide; 3-Sulfopyruvate; D-arabino-Hex-3-ulose 6-phosphate; (2R)-O-Phospho-3-sulfolactate; (2R)-3-Sulfolactate; S-(Hydroxymethyl)glutathione; (R)-(Homo)2-citrate; 2-Oxopimelate; 2-Oxosuberate; 7-Oxoheptanoic acid; 7-Mercaptoheptanoic acid; 7-Mercaptoheptanoylthreonine; (-)-threo-Iso(homo)2-citrate; (R)-(Homo)3-citrate; (-)-threo-Iso(homo)3-citrate; 5-Methyl-H4SPT; Tetrahydrosarcinapterin; Coenzyme F420-3; Coenzyme F420-1; Coenzyme F420-0; 7,8-Didemethyl-8-hydroxy-5-deazariboflavin; (2S)-Lactyl-2-diphospho-5'-guanosine; (2S)-2-Phospholactate; cis-(Homo)2-aconitate; cis-(Homo)3-aconitate; gamma-Glutamyltyramine; (5-Formylfuran-3-yl)methyl phosphate; [5-(Aminomethyl)furan-3-yl]methyl phosphate; [5-(Aminomethyl)furan-3-yl]methyl diphosphate; (4-{4-[2-(gamma-L-Glutamylamino)ethyl]phenoxymethyl}furan-2-yl)methanamine; 5-Amino-5-(4-hydroxybenzyl)-6-(D-ribitylimino)-5,6-dihydrouracil; Dehydro coenzyme F420-0; Enolpyruvoyl-2-diphospho-5'-guanosine

Modules complete in this genome:
Serine biosynthesis, glycerate-3P => serine (M00020)

Related pathways:
Glycolysis / Gluconeogenesis; Pentose phosphate pathway; Glycine, serine and threonine metabolism; Lysine biosynthesis; Glyoxylate and dicarboxylate metabolism; Riboflavin metabolism; Folate biosynthesis; Nitrogen metabolism; Sulfur metabolism
